Glyoxylate Metabolism in Escherichia coli
Subsystem of all_models_refined (auz107/DS_Lab), a genome-scale metabolic model of Escherichia coli. It holds 4 reactions and 4 genes.

1. glyoxalate carboligase (GLXCL), EC 4.1.1.47
   2 Glyoxylate + H+ → 2-Hydroxy-3-oxopropanoate + CO2  (cytosol)
   Genes: gcl [b0507]

2. glycerate kinase (GLYCK), EC 2.7.1.31
   ATP + (R)-Glycerate → 3-Phospho-D-glycerate + ADP + H+  (cytosol)
   Genes: glxK [b0514]

3. Glycolate dehydrogenase (NAD) (GLYCLTDx), EC 1.1.1.26, 1.1.1.29, 1.1.1.79
   Glyoxylate + H+ + NADH → Glycolate + NAD+  (cytosol)
   Genes: ghrB [b3553] or ghrA [b1033]

4. Glycolate dehydrogenase (NADP) (GLYCLTDy), EC 1.1.1.79
   Glyoxylate + H+ + NADPH → Glycolate + NADP+  (cytosol)
   Genes: ghrA [b1033] or ghrB [b3553]